Riboflavin metabolism in Lactobacillus ultunensis
Subsystem of 227945.7 (emmamglass/ProbioticsAndWomensHealth), a genome-scale metabolic model of Lactobacillus ultunensis. It holds 12 reactions and 20 genes.
The model file names no subsystems; reactions are grouped by the subsystem or pathway that their identifiers have in BiGG, VMH, KEGG or MetaCyc, so a group may be only a fragment of its pathway.
Gene identifiers with a prefix, such as lcr:LCRIS_00928, appear to be sequence matches in KEGG and can belong to other species.

1. 3,4-Dihydroxy-2-butanone 4-phosphate synthase (rxn32814_c), EC 4.1.99.12
   D-Ribulose5-phosphate => Formate + 3-4-dihydroxy-2-butanone4-phosphate + H+  (cytosol)
   Genes: lcr:LCRIS_00928

2. 5-amino-6-(D-ribitylamino)uracil butanedionetransferase (rxn32021_c), EC 2.5.1.78
   4--1-D-Ribitylamino-5-aminouracil + 3-4-dihydroxy-2-butanone4-phosphate => 2 H2O + Phosphate + H+ + 6-7-Dimethyl-8--1-D-ribityllumazine  (cytosol)
   Genes: lpw:LpgJCM5343_09810

3. 6,7-Dimethyl-8-(1-D-ribityl)lumazine:6,7-dimethyl-8-(1-D-ribityl) (rxn32591_c), EC 2.5.1.9
   2 6-7-Dimethyl-8--1-D-ribityllumazine + H+ => Riboflavin + 4--1-D-Ribitylamino-5-aminouracil  (cytosol)
   Genes: lcr:LCRIS_00929

4. ATP:riboflavin 5'-phosphotransferase (rxn32424_c), EC 2.7.1.26
   ATP + Riboflavin <=> ADP + FMN  (cytosol)
   Genes: sbr:SY1_23010 or lai:LAC30SC_07010

5. ATP:FMN adenylyltransferase (rxn33129_c), EC 2.7.7.2
   ATP + FMN => FAD + PPi  (cytosol)
   Genes: sbr:SY1_23010 or lai:LAC30SC_07010

6. Fmn Hydrolase (rxn38689_c), EC 3.1.3.-, 3.1.3.102, 3.1.3.2
   H2O + FMN => Phosphate + H+ + Riboflavin  (cytosol)
   Genes: lor:AYI71_09865 or skl:C7J89_03350 or pao:Pat9b_1043 or erm:EYR00_04730 or ecx:EcHS_A0906

7. GTP 7,8-8,9-dihydrolase (diphosphate-forming) (rxn32287_c), EC 3.5.4.25
   3 H2O + GTP => PPi + 2,5-Diamino-6-(5'-phosphoribosylamino)-4-pyrimidineone + Formate + 3 H+  (cytosol)
   Genes: lcr:LCRIS_00928 or arn:CGK93_10245

8. 2,5-Diamino-6-(5-Phospho-D-Ribitylamino)Pyrimidin-4(3H)-One:Nad+ 1'-Oxidoreductase (rxn10504_c), EC 1.1.1.302
   NADH + H+ + 2,5-Diamino-6-(5'-phosphoribosylamino)-4-pyrimidineone <=> 2,5-diamino-6-ribitylamino-4(3H)-pyrimidinone 5'-phosphate + NAD  (cytosol)
   Genes: lrr:N134_10140

9. 2,5-Diamino-6-(5-Phospho-D-Ribitylamino)Pyrimidin-4(3H)-One:Nadp+ 1'-Oxidoreductase (rxn10505_c), EC 1.1.1.302
   NADPH + H+ + 2,5-Diamino-6-(5'-phosphoribosylamino)-4-pyrimidineone <=> NADP + 2,5-diamino-6-ribitylamino-4(3H)-pyrimidinone 5'-phosphate  (cytosol)
   Genes: lrr:N134_10140

10. 2,5-Diamino-6-hydroxy-4-(5-phosphoribosylamino)-pyrimidine 2-aminohydrolase (rxn32932_c), EC 3.5.4.26
   H2O + H+ + 2,5-Diamino-6-(5'-phosphoribosylamino)-4-pyrimidineone => 5-Amino-6--5-phosphoribosylaminouracil + NH3  (cytosol)
   Genes: lcr:LCRIS_00930

11. 5-Amino-6-(5-Phosphoribitylamino)Uracil:Nadp+ 1'-Oxidoreductase (rxn33143_c), EC 1.1.1.193
   NADP + 5-Amino-6--5-phosphoribitylaminouracil <=> NADPH + H+ + 5-Amino-6--5-phosphoribosylaminouracil  (cytosol)
   Genes: lcr:LCRIS_00930

12. 5-amino-6-(5-phosphoribitylamino)uracil phosphatase (rxn31834_c), EC 3.1.3.-, 3.1.3.104
   5-Amino-6--5-phosphoribitylaminouracil + H2O => Phosphate + 4--1-D-Ribitylamino-5-aminouracil  (cytosol)
   Genes: vil:CFK37_11325 or lor:AYI71_09865 or skl:C7J89_03350 or bst:GYO_1416 or sprn:S100390_v1c02950 or bha:BH0497 or trz:GWP43_13815 or vil:CFK37_10160 or pao:Pat9b_1043 or erm:EYR00_04730 or bby:CY96_14800 or ecx:EcHS_A0906

Genes: lcr:LCRIS_00928, arn:CGK93_10245, lcr:LCRIS_00929, sbr:SY1_23010, lai:LAC30SC_07010, vil:CFK37_11325, lor:AYI71_09865, skl:C7J89_03350, bst:GYO_1416, sprn:S100390_v1c02950, bha:BH0497, trz:GWP43_13815, vil:CFK37_10160, pao:Pat9b_1043, erm:EYR00_04730, bby:CY96_14800, ecx:EcHS_A0906, lpw:LpgJCM5343_09810, lrr:N134_10140, lcr:LCRIS_00930